Glutathione metabolism in Pseudomonas putida KT2440
Subsystem of ppunew (SystemsBioinformatics/pub-data), a genome-scale metabolic model of Pseudomonas putida KT2440. It holds 4 reactions and 7 genes.
The model file names no subsystems; reactions are grouped by the subsystem or pathway that their identifiers have in BiGG, VMH, KEGG or MetaCyc, so a group may be only a fragment of its pathway.

reaction | equation | compartment | EC | gene rule | PMID
R00115: NADPH:oxidized-glutathione oxidoreductase | 2 Glutathione + NADP+ <-> Oxidized glutathione + NADPH + H+ | cytosol | - | PP3819 | -
R00274: Glutathione:hydrogen-peroxide oxidoreductase | 2 Glutathione + H2O2 -> 2 H2O + Oxidized glutathione | cytosol | - | (PP1874) or (PP0777) or (PP1686) | -
R00494: Glutathione + H2O >=< Cys-Gly + L-Glutamate | H2O + Glutathione -> L-Glutamate + Cys-Gly | cytosol | - | (PP4659) or (PP3535) | -
R00899: membrane alanyl aminopeptidase | Cys-Gly + H2O -> L-Cysteine + Glycine | cytosol | - | PP2017 | -